D-Amino acid metabolism - Bacillus velezensis TrigoCor1448
KEGG pathway bamt00470
Organism: Bacillus velezensis TrigoCor1448 (Prokaryotes > Bacteria > Bacilli > Bacillus)
Projected from a reference pathway through KEGG orthologs, so not all of it need apply to this organism.
Class: Metabolism > Metabolism of other amino acids

## Reactions
D-Ornithine <=> 5-Amino-2-oxopentanoic acid. D-Ornithine + 2-Oxo acid <=> 5-Amino-2-oxopentanoic acid + D-Amino acid (R02459, EC 2.6.1.21). Catalysed by D-alanine transaminase: AJ82_05540.
D-Arginine <=> 5-Guanidino-2-oxopentanoate. D-Arginine + 2-Oxo acid <=> 5-Guanidino-2-oxopentanoate + D-Amino acid (R02924, EC 2.6.1.21). Catalysed by D-alanine transaminase: AJ82_05540.
L-Arginine <=> D-Arginine (R00567, EC 5.1.1.10). Catalysed by amino-acid racemase: AJ82_03050.
L-Alanine <=> D-Alanine (R00401, EC 5.1.1.1). Catalysed by alanine racemase: AJ82_02750, AJ82_12775.
D-Alanine <=> Pyruvate. D-Alanine + 2-Oxoglutarate <=> Pyruvate + D-Glutamate (R01148, EC 2.6.1.21). Catalysed by D-alanine transaminase: AJ82_05540.
D-Alanine => D-Alanyl-D-alanine. ATP + 2 D-Alanine <=> ADP + Orthophosphate + D-Alanyl-D-alanine (R01150, EC 6.3.2.4). Catalysed by D-alanine-D-alanine ligase: ddl (AJ82_02695).
D-Alanine <=> Pyruvate. D-Amino acid + Pyruvate <=> 2-Oxo acid + D-Alanine (R01344, EC 2.6.1.21). Catalysed by D-alanine transaminase: AJ82_05540.
D-Alanine => O-D-Alanyl-poly(ribitol phosphate). ATP + D-Alanine + Poly(ribitol phosphate) <=> AMP + Diphosphate + O-D-Alanyl-poly(ribitol phosphate) (R02718, EC 6.1.1.13). Catalysed by D-alanine--poly(phosphoribitol) ligase subunit 1: AJ82_20155; D-alanine--poly(phosphoribitol) ligase subunit 2: AJ82_20165.
L-Glutamine <=> D-Glutamine (R00579, EC 5.1.1.10). Catalysed by amino-acid racemase: AJ82_03050.
D-Glutamine => D-Glutamate. D-Glutamine + H2O <=> D-Glutamate + Ammonia (R01579, EC 3.5.1.2). Catalysed by glutaminase: AJ82_01535, AJ82_08400; phosphoribosylformylglycinamidine synthase subunit PurQ / glutaminase: AJ82_03845.
D-Glutamate => UDP-N-acetylmuramoyl-L-alanyl-D-glutamate. ATP + UDP-N-acetylmuramoyl-L-alanine + D-Glutamate <=> ADP + Orthophosphate + UDP-N-acetylmuramoyl-L-alanyl-D-glutamate (R02783, EC 6.3.2.9). Catalysed by UDP-N-acetylmuramoylalanine--D-glutamate ligase: murD (AJ82_08610).
L-Glutamate <=> D-Glutamate (R00260, EC 5.1.1.3). Catalysed by glutamate racemase: AJ82_14375.
L-Serine <=> D-Serine (R00589, EC 5.1.1.10). Catalysed by amino-acid racemase: AJ82_03050.
D-Serine <=> Pyruvate. D-Serine <=> Pyruvate + Ammonia (R00221, EC 4.3.1.18). Catalysed by D-serine dehydratase: AJ82_12420.
L-Ornithine <=> D-Ornithine (R00672, EC 5.1.1.10). Catalysed by amino-acid racemase: AJ82_03050.
D-Phenylalanine <=> Phenylpyruvate. D-Phenylalanine + 2-Oxoglutarate <=> Phenylpyruvate + D-Glutamate (R01582, EC 2.6.1.21). Catalysed by D-alanine transaminase: AJ82_05540.
L-Cysteine <=> D-Cysteine (R00903, EC 5.1.1.10). Catalysed by amino-acid racemase: AJ82_03050.
LL-2,6-Diaminoheptanedioate <=> meso-2,6-Diaminoheptanedioate (R02735, EC 5.1.1.7). Catalysed by diaminopimelate epimerase: AJ82_16570.
meso-2,6-Diaminoheptanedioate => L-Lysine. meso-2,6-Diaminoheptanedioate <=> L-Lysine + CO2 (R00451, EC 4.1.1.20). Catalysed by diaminopimelate decarboxylase: AJ82_12205.
L-Lysine <=> D-Lysine (R00460, EC 5.1.1.10). Catalysed by amino-acid racemase: AJ82_03050.
D-Lysine => 6-Amino-2-oxohexanoate. D-Lysine + 2-Oxo acid <=> 6-Amino-2-oxohexanoate + D-Amino acid (R02851, EC 2.6.1.21). Catalysed by D-alanine transaminase: AJ82_05540.
